A KEGG organism pathway
Organism: Spirochaeta africana (Prokaryotes > Bacteria > Spirochaetota > Spirochaeta)
Genes are placed on KEGG's reference pathway by orthology. The organism may not use every step.

## Reaction sequence 1
1) GTP => 2,5-Diamino-6-(5-phospho-D-ribosylamino)pyrimidin-4(3H)-one. GTP + 4 H2O <=> Formate + 2,5-Diamino-6-(5-phospho-D-ribosylamino)pyrimidin-4(3H)-one + 2 Orthophosphate (R00425, EC 3.5.4.25). Catalysed by GTP cyclohydrolase II: Spiaf_0827.
2) 2,5-Diamino-6-(5-phospho-D-ribosylamino)pyrimidin-4(3H)-one => 5-Amino-6-(5'-phosphoribosylamino)uracil. 2,5-Diamino-6-(5-phospho-D-ribosylamino)pyrimidin-4(3H)-one + H2O <=> 5-Amino-6-(5'-phosphoribosylamino)uracil + Ammonia (R03459, EC 3.5.4.26). Catalysed by diaminohydroxyphosphoribosylaminopyrimidine deaminase / 5-amino-6-(5-phosphoribosylamino)uracil reductase: Spiaf_1325.
3) 5-Amino-6-(5'-phosphoribosylamino)uracil => 5-Amino-6-(5'-phospho-D-ribitylamino)uracil. 5-Amino-6-(5'-phospho-D-ribitylamino)uracil + NADP+ <=> 5-Amino-6-(5'-phosphoribosylamino)uracil + NADPH + H+ (R03458, EC 1.1.1.193). Catalysed by diaminohydroxyphosphoribosylaminopyrimidine deaminase / 5-amino-6-(5-phosphoribosylamino)uracil reductase: Spiaf_1325.
4) 5-Amino-6-(5'-phospho-D-ribitylamino)uracil => 5-Amino-6-(1-D-ribitylamino)uracil. 5-Amino-6-(5'-phospho-D-ribitylamino)uracil + H2O <=> 5-Amino-6-(1-D-ribitylamino)uracil + Orthophosphate (R07280, EC 3.1.3.104). Catalysed by FMN hydrolase / 5-amino-6-(5-phospho-D-ribitylamino)uracil phosphatase: Spiaf_1235.
5) New starting compound: D-Ribulose 5-phosphate => L-3,4-Dihydroxybutan-2-one 4-phosphate. D-Ribulose 5-phosphate <=> L-3,4-Dihydroxybutan-2-one 4-phosphate + Formate (R07281, EC 4.1.99.12). Catalysed by 3,4-dihydroxy 2-butanone 4-phosphate synthase: Spiaf_1323.
6) 5-Amino-6-(1-D-ribitylamino)uracil + L-3,4-Dihydroxybutan-2-one 4-phosphate => 6,7-Dimethyl-8-(D-ribityl)lumazine. 5-Amino-6-(1-D-ribitylamino)uracil + L-3,4-Dihydroxybutan-2-one 4-phosphate <=> 6,7-Dimethyl-8-(D-ribityl)lumazine + 2 H2O + Orthophosphate (R04457, EC 2.5.1.78). Catalysed by 6,7-dimethyl-8-ribityllumazine synthase: Spiaf_1322.
7) 6,7-Dimethyl-8-(D-ribityl)lumazine => Riboflavin. 2 6,7-Dimethyl-8-(D-ribityl)lumazine <=> Riboflavin + 5-Amino-6-(1-D-ribitylamino)uracil (R00066, EC 2.5.1.9). Catalysed by riboflavin synthase: Spiaf_1324.
8) Riboflavin => FMN. ATP + Riboflavin <=> ADP + FMN (R00549, EC 2.7.1.26). Catalysed by riboflavin kinase / FMN adenylyltransferase: Spiaf_1537.
9) FMN => FAD. ATP + FMN <=> Diphosphate + FAD (R00161, EC 2.7.7.2). Catalysed by riboflavin kinase / FMN adenylyltransferase: Spiaf_1537.

## Reaction sequence 2
1) UMP <=> UDP. ATP + UMP <=> ADP + UDP (R00158, EC 2.7.4.22). Catalysed by uridylate kinase: Spiaf_0654.
2) UDP <=> UTP. ATP + UDP <=> ADP + UTP (R00156, EC 2.7.4.6). Catalysed by nucleoside-diphosphate kinase: Spiaf_0335.
3) UTP => CTP. ATP + UTP + Ammonia <=> ADP + Orthophosphate + CTP (R00571, EC 6.3.4.2). Catalysed by CTP synthase: Spiaf_2675. Alternatively: ATP + UTP + L-Glutamine + H2O <=> ADP + Orthophosphate + CTP + L-Glutamate (R00573, EC 6.3.4.2). Catalysed by CTP synthase: Spiaf_2675.
4) CTP <=> CDP. ATP + CDP <=> ADP + CTP (R00570, EC 2.7.4.6). Catalysed by nucleoside-diphosphate kinase: Spiaf_0335.

## Reaction sequence 3
1) L-Aspartate => Iminoaspartate. L-Aspartate + Oxygen <=> Iminoaspartate + Hydrogen peroxide (R00481, EC 1.4.3.16). Catalysed by L-aspartate oxidase: Spiaf_2831.
2) Iminoaspartate => Quinolinate. Quinolinate + 2 H2O + Orthophosphate <=> Iminoaspartate + Glycerone phosphate (R04292, EC 2.5.1.72). Catalysed by quinolinate synthase: Spiaf_2832.
3) Quinolinate => Nicotinate D-ribonucleotide. Nicotinate D-ribonucleotide + Diphosphate + CO2 <=> Quinolinate + 5-Phospho-alpha-D-ribose 1-diphosphate (R03348, EC 2.4.2.19). Catalysed by nicotinate-nucleotide pyrophosphorylase (carboxylating): Spiaf_2833.
4) Nicotinate D-ribonucleotide => Deamino-NAD+. ATP + Nicotinate D-ribonucleotide <=> Diphosphate + Deamino-NAD+ (R03005, EC 2.7.7.18). Catalysed by nicotinate-nucleotide adenylyltransferase: Spiaf_1881.
5) Deamino-NAD+ => NAD+. ATP + Deamino-NAD+ + L-Glutamine + H2O <=> AMP + Diphosphate + NAD+ + L-Glutamate (R00257, EC 6.3.5.1). Catalysed by NAD+ synthase (glutamine-hydrolysing): Spiaf_2805.

## Reaction sequence 4
1) Pantothenate => D-4'-Phosphopantothenate. ATP + Pantothenate <=> ADP + D-4'-Phosphopantothenate (R03018, EC 2.7.1.33). Catalysed by type III pantothenate kinase: Spiaf_2828.
2) D-4'-Phosphopantothenate => (R)-4'-Phosphopantothenoyl-L-cysteine. CTP + D-4'-Phosphopantothenate + L-Cysteine <=> CMP + Diphosphate + (R)-4'-Phosphopantothenoyl-L-cysteine (R04231, EC 6.3.2.5). Catalysed by phosphopantothenoylcysteine decarboxylase / phosphopantothenate---cysteine ligase: Spiaf_0758.
3) (R)-4'-Phosphopantothenoyl-L-cysteine => Pantetheine 4'-phosphate. (R)-4'-Phosphopantothenoyl-L-cysteine <=> Pantetheine 4'-phosphate + CO2 (R03269, EC 4.1.1.36). Catalysed by phosphopantothenoylcysteine decarboxylase / phosphopantothenate---cysteine ligase: Spiaf_0758.
4) Pantetheine 4'-phosphate => Dephospho-CoA. ATP + Pantetheine 4'-phosphate <=> Diphosphate + Dephospho-CoA (R03035, EC 2.7.7.3). Catalysed by pantetheine-phosphate adenylyltransferase: Spiaf_1696.
5) Dephospho-CoA => CoA. ATP + Dephospho-CoA <=> ADP + CoA (R00130, EC 2.7.1.24). Catalysed by dephospho-CoA kinase: Spiaf_2715.

## Reaction sequence 5
1) IMP => N6-(1,2-Dicarboxyethyl)-AMP. GTP + IMP + L-Aspartate <=> GDP + Orthophosphate + N6-(1,2-Dicarboxyethyl)-AMP (R01135, EC 6.3.4.4). Catalysed by adenylosuccinate synthase: Spiaf_1609.
2) N6-(1,2-Dicarboxyethyl)-AMP => AMP. N6-(1,2-Dicarboxyethyl)-AMP <=> Fumarate + AMP (R01083, EC 4.3.2.2). Catalysed by adenylosuccinate lyase: Spiaf_1611.
3) AMP => ADP. ATP + AMP <=> 2 ADP (R00127, EC 2.7.4.3). Catalysed by adenylate kinase: Spiaf_2149.
4) ADP => ATP. ATP + NDP <=> ADP + Nucleoside triphosphate (R00331, EC 2.7.4.6). Catalysed by nucleoside-diphosphate kinase: Spiaf_0335.

## Reaction sequence 6
1) Tetrahydrofolate => 5,10-Methylenetetrahydrofolate. 5,10-Methylenetetrahydrofolate + Glycine + H2O <=> Tetrahydrofolate + L-Serine (R00945, EC 2.1.2.1). Catalysed by glycine hydroxymethyltransferase: Spiaf_2484.
2) 5,10-Methylenetetrahydrofolate <=> 5,10-Methenyltetrahydrofolate. 5,10-Methylenetetrahydrofolate + NADP+ <=> 5,10-Methenyltetrahydrofolate + NADPH (R01220, EC 1.5.1.5). Catalysed by methylenetetrahydrofolate dehydrogenase (NADP+) / methenyltetrahydrofolate cyclohydrolase / formyltetrahydrofolate synthetase: Spiaf_0366; methylenetetrahydrofolate dehydrogenase (NADP+) / methenyltetrahydrofolate cyclohydrolase: Spiaf_1619.
3) 5,10-Methenyltetrahydrofolate <=> 10-Formyltetrahydrofolate. 5,10-Methenyltetrahydrofolate + H2O <=> 10-Formyltetrahydrofolate + H+ (R01655, EC 3.5.4.9). Catalysed by methylenetetrahydrofolate dehydrogenase (NADP+) / methenyltetrahydrofolate cyclohydrolase / formyltetrahydrofolate synthetase: Spiaf_0366; methylenetetrahydrofolate dehydrogenase (NADP+) / methenyltetrahydrofolate cyclohydrolase: Spiaf_1619.
4) 10-Formyltetrahydrofolate => Tetrahydrofolate. Tetrahydrofolate + Formate + ATP <=> ADP + Orthophosphate + 10-Formyltetrahydrofolate (R00943, EC 6.3.4.3). Catalysed by methylenetetrahydrofolate dehydrogenase (NADP+) / methenyltetrahydrofolate cyclohydrolase / formyltetrahydrofolate synthetase: Spiaf_0366.

## Reaction sequence 7
1) L-Glutamine => Carbamoyl phosphate. 2 ATP + L-Glutamine + HCO3- + H2O <=> 2 ADP + Orthophosphate + L-Glutamate + Carbamoyl phosphate (R00575, EC 6.3.5.5). Catalysed by carbamoyl-phosphate synthase large subunit: Spiaf_1848, Spiaf_1895; carbamoyl-phosphate synthase small subunit: Spiaf_1896.
2) Carbamoyl phosphate => N-Carbamoyl-L-aspartate. Carbamoyl phosphate + L-Aspartate <=> Orthophosphate + N-Carbamoyl-L-aspartate (R01397, EC 2.1.3.2). Catalysed by aspartate carbamoyltransferase: Spiaf_1916.
3) N-Carbamoyl-L-aspartate => (S)-Dihydroorotate. (S)-Dihydroorotate + H2O <=> N-Carbamoyl-L-aspartate (R01993, EC 3.5.2.3). Catalysed by dihydroorotase: Spiaf_2759.
4) (S)-Dihydroorotate => Orotate. (S)-Dihydroorotate + Fumarate <=> Orotate + Succinate (R01867, EC 1.3.98.1). Catalysed by dihydroorotate dehydrogenase (fumarate): Spiaf_0536, Spiaf_0539. Alternatively: (S)-Dihydroorotate + NAD+ <=> Orotate + H+ + NADH (R01869, EC 1.3.1.14). Catalysed by dihydroorotate dehydrogenase electron transfer subunit: Spiaf_1351; dihydroorotate dehydrogenase (NAD+) catalytic subunit: Spiaf_1350.
5) Orotate + 5-Phospho-alpha-D-ribose 1-diphosphate => Orotidine 5'-phosphate. Orotidine 5'-phosphate + Diphosphate <=> Orotate + 5-Phospho-alpha-D-ribose 1-diphosphate (R01870, EC 2.4.2.10). Catalysed by uridine monophosphate synthetase: Spiaf_2567.
6) Orotidine 5'-phosphate => UMP. Orotidine 5'-phosphate <=> UMP + CO2 (R00965, EC 4.1.1.23). Catalysed by uridine monophosphate synthetase: Spiaf_2567.

## Reaction sequence 8 (genes listed for only part of it)
1) Malonyl-[acyl-carrier protein] => Malonyl-[acp] methyl ester. Reaction R09543. No gene is listed for this step.
2) Malonyl-[acp] methyl ester => 3-Ketoglutaryl-[acp] methyl ester. Malonyl-[acp] methyl ester + Malonyl-[acyl-carrier protein] <=> 3-Ketoglutaryl-[acp] methyl ester + CO2 + Acyl-carrier protein (R10115, EC 2.3.1.179, 2.3.1.41). Catalysed by 3-oxoacyl-[acyl-carrier-protein] synthase I: Spiaf_2286; 3-oxoacyl-[acyl-carrier-protein] synthase II: Spiaf_0249.
3) 3-Ketoglutaryl-[acp] methyl ester => 3-Hydroxyglutaryl-[acp] methyl ester. 3-Ketoglutaryl-[acp] methyl ester + NADPH + H+ <=> 3-Hydroxyglutaryl-[acp] methyl ester + NADP+ (R10116, EC 1.1.1.100). Catalysed by 3-oxoacyl-[acyl-carrier protein] reductase: Spiaf_0248, Spiaf_1413, Spiaf_2282, Spiaf_2772.
4) 3-Hydroxyglutaryl-[acp] methyl ester => Enoylglutaryl-[acp] methyl ester. 3-Hydroxyglutaryl-[acp] methyl ester <=> Enoylglutaryl-[acp] methyl ester + H2O (R10117, EC 4.2.1.59). Catalysed by 3-hydroxyacyl-[acyl-carrier-protein] dehydratase: Spiaf_2215, Spiaf_2285.
5) Enoylglutaryl-[acp] methyl ester => Glutaryl-[acp] methyl ester. Reaction R10118. No gene is listed for this step.
6) Glutaryl-[acp] methyl ester => 3-Ketopimeloyl-[acp] methyl ester. Glutaryl-[acp] methyl ester + Malonyl-[acyl-carrier protein] <=> 3-Ketopimeloyl-[acp] methyl ester + CO2 + Acyl-carrier protein (R10119, EC 2.3.1.179, 2.3.1.41). Catalysed by 3-oxoacyl-[acyl-carrier-protein] synthase I: Spiaf_2286; 3-oxoacyl-[acyl-carrier-protein] synthase II: Spiaf_0249.
7) 3-Ketopimeloyl-[acp] methyl ester => 3-Hydroxypimeloyl-[acp] methyl ester. 3-Ketopimeloyl-[acp] methyl ester + NADPH + H+ <=> 3-Hydroxypimeloyl-[acp] methyl ester + NADP+ (R10120, EC 1.1.1.100). Catalysed by 3-oxoacyl-[acyl-carrier protein] reductase: Spiaf_0248, Spiaf_1413, Spiaf_2282, Spiaf_2772.
8) 3-Hydroxypimeloyl-[acp] methyl ester => Enoylpimeloyl-[acp] methyl ester. 3-Hydroxypimeloyl-[acp] methyl ester <=> Enoylpimeloyl-[acp] methyl ester + H2O (R10121, EC 4.2.1.59). Catalysed by 3-hydroxyacyl-[acyl-carrier-protein] dehydratase: Spiaf_2215, Spiaf_2285.
9) Enoylpimeloyl-[acp] methyl ester => Pimeloyl-[acyl-carrier protein] methyl ester. Reaction R10122. No gene is listed for this step.
10) Pimeloyl-[acyl-carrier protein] methyl ester => Pimeloyl-[acyl-carrier protein]. Reaction R09725. No gene is listed for this step.

## Reaction sequence 9 (genes listed for only part of it)
1) L-Valine <=> 3-Methyl-2-oxobutanoic acid. L-Valine + 2-Oxoglutarate <=> 3-Methyl-2-oxobutanoic acid + L-Glutamate (R01214, EC 2.6.1.42). Catalysed by branched-chain amino acid aminotransferase: Spiaf_0676.
2) 3-Methyl-2-oxobutanoic acid => 2-Dehydropantoate. 5,10-Methylenetetrahydrofolate + 3-Methyl-2-oxobutanoic acid + H2O <=> Tetrahydrofolate + 2-Dehydropantoate (R01226, EC 2.1.2.11). Catalysed by 3-methyl-2-oxobutanoate hydroxymethyltransferase: Spiaf_2830.
3) 2-Dehydropantoate => (R)-Pantoate. Reaction R02472. No gene is listed for this step.
4) New starting compound: L-Aspartate => beta-Alanine. L-Aspartate <=> beta-Alanine + CO2 (R00489, EC 4.1.1.11). Catalysed by aspartate 1-decarboxylase: Spiaf_2827.
5) (R)-Pantoate + beta-Alanine => Pantothenate. ATP + (R)-Pantoate + beta-Alanine <=> AMP + Diphosphate + Pantothenate (R02473, EC 6.3.2.1). Catalysed by pantoate--beta-alanine ligase: Spiaf_2829.

## Reaction sequence 10 (genes listed for only part of it)
1) Octanoyl-[acp] => [Lipoyl-carrier protein E2]-N6-octanoyl-L-lysine. Reaction R12427. No gene is listed for this step.
2) [Lipoyl-carrier protein E2]-N6-octanoyl-L-lysine => Enzyme N6-(dihydrolipoyl)lysine. [Lipoyl-carrier protein E2]-N6-octanoyl-L-lysine + [Fe-S] cluster scaffold protein carrying a [4Fe-4S]2+ cluster + 2 S-Adenosyl-L-methionine + 2 Reduced [2Fe-2S] ferredoxin + 8 H+ <=> Enzyme N6-(dihydrolipoyl)lysine + [Fe-S] cluster scaffold protein + 2 Hydrogen sulfide + 4 Fe2+ + 2 L-Methionine + 2 5'-Deoxyadenosine + 2 Oxidized [2Fe-2S] ferredoxin (R12423, EC 2.8.1.8). Catalysed by lipoyl synthase: Spiaf_1743.
3) From the substrate of step 1: Octanoyl-[acp] => [Glycine cleavage system H]-N6-octanoyl-L-lysine. Octanoyl-[acp] + Glycine cleavage system H <=> [Glycine cleavage system H]-N6-octanoyl-L-lysine + Acyl-carrier protein (R12428, EC 2.3.1.181). Catalysed by lipoyl(octanoyl) transferase: Spiaf_2791.
4) [Glycine cleavage system H]-N6-octanoyl-L-lysine => Dihydrolipoylprotein. [Glycine cleavage system H]-N6-octanoyl-L-lysine + [Fe-S] cluster scaffold protein carrying a [4Fe-4S]2+ cluster + 2 S-Adenosyl-L-methionine + 2 Reduced [2Fe-2S] ferredoxin + 8 H+ <=> Dihydrolipoylprotein + [Fe-S] cluster scaffold protein + 2 Hydrogen sulfide + 4 Fe2+ + 2 L-Methionine + 2 5'-Deoxyadenosine + 2 Oxidized [2Fe-2S] ferredoxin (R12424, EC 2.8.1.8). Catalysed by lipoyl synthase: Spiaf_1743.

## Further reactions
  L-Glutamate => L-Glutamyl-tRNA(Glu). tRNA(Glu) + L-Glutamate + ATP <=> L-Glutamyl-tRNA(Glu) + Diphosphate + AMP (R05578, EC 6.1.1.17). Catalysed by glutamyl-tRNA synthetase: Spiaf_1924.
  Protoporphyrinogen IX => Protoporphyrin. Protoporphyrinogen IX + 3 Quinone <=> Protoporphyrin + 3 Hydroquinone (R09489, EC 1.3.5.3). Catalysed by menaquinone-dependent protoporphyrinogen oxidase: Spiaf_0394, Spiaf_1022.
  1,4-Dihydroxy-2-naphthoate + all-trans-Polyprenyl diphosphate => Demethylmenaquinol. all-trans-Polyprenyl diphosphate + 1,4-Dihydroxy-2-naphthoate <=> Demethylmenaquinol + Diphosphate + CO2 (R10757, EC 2.5.1.74). Catalysed by 1,4-dihydroxy-2-naphthoate polyprenyltransferase: Spiaf_1347.
  Cob(II)yrinate a,c diamide => Adenosyl cobyrinate a,c diamide. 2 ATP + 2 Cob(II)yrinate a,c diamide + [Reduced NADPH---hemoprotein reductase] <=> 2 Triphosphate + 2 Adenosyl cobyrinate a,c diamide + [Oxidized NADPH---hemoprotein reductase] (R12184, EC 2.5.1.17). Catalysed by cob(I)alamin adenosyltransferase: Spiaf_2750.
  D-Fructose 6-phosphate => D-Mannose 6-phosphate. D-Mannose 6-phosphate <=> D-Fructose 6-phosphate (R00772, EC 5.3.1.8). Catalysed by mannose-6-phosphate isomerase: Spiaf_1179.
  7,8-Dihydroneopterin => 6-(Hydroxymethyl)-7,8-dihydropterin. 7,8-Dihydroneopterin <=> Glycolaldehyde + 6-(Hydroxymethyl)-7,8-dihydropterin (R03504, EC 4.1.2.25). Catalysed by 7,8-dihydroneopterin aldolase/epimerase/oxygenase: Spiaf_1272.
  6-(Hydroxymethyl)-7,8-dihydropterin => Dihydropteroate. 6-(Hydroxymethyl)-7,8-dihydropterin + 4-Aminobenzoate <=> Dihydropteroate + H2O (R03066, EC 2.5.1.15). Catalysed by dihydropteroate synthase: Spiaf_1072.
  6-Hydroxymethyl-7,8-dihydropterin diphosphate => Dihydropteroate. 6-Hydroxymethyl-7,8-dihydropterin diphosphate + 4-Aminobenzoate <=> Diphosphate + Dihydropteroate (R03067, EC 2.5.1.15). Catalysed by dihydropteroate synthase: Spiaf_1072.
  Dihydropteroate => Dihydrofolate. ATP + Dihydropteroate + L-Glutamate <=> ADP + Orthophosphate + Dihydrofolate (R02237, EC 6.3.2.12, 6.3.2.17). Catalysed by dihydrofolate synthase / folylpolyglutamate synthase: Spiaf_1421.
  D-Glucose 1-phosphate => UDP-glucose. UTP + D-Glucose 1-phosphate <=> Diphosphate + UDP-glucose (R00289, EC 2.7.7.9). Catalysed by UTP--glucose-1-phosphate uridylyltransferase: Spiaf_0260.
  UDP-glucose => UDP-glucuronate. UDP-glucose + H2O + 2 NAD+ <=> UDP-glucuronate + 2 NADH + 2 H+ (R00286, EC 1.1.1.22). Catalysed by UDPglucose 6-dehydrogenase: Spiaf_0064.
  L-Gulono-1,4-lactone => Ascorbate. L-Gulono-1,4-lactone + Oxygen <=> Ascorbate + Hydrogen peroxide (R10053, EC 1.1.3.8). Catalysed by L-gulonolactone oxidase: Spiaf_0243.
  2-Oxo-3-hydroxy-4-phosphobutanoate <=> O-Phospho-4-hydroxy-L-threonine. O-Phospho-4-hydroxy-L-threonine + 2-Oxoglutarate <=> 2-Oxo-3-hydroxy-4-phosphobutanoate + L-Glutamate (R05085, EC 2.6.1.52). Catalysed by phosphoserine aminotransferase: Spiaf_2701.
  Thiamine => Thiamin diphosphate. ATP + Thiamine <=> AMP + Thiamin diphosphate (R00619, EC 2.7.6.2). Catalysed by thiamine pyrophosphokinase: Spiaf_1488.
  3-Aminopropanal => beta-Alanine. 3-Aminopropanal + NAD+ + H2O <=> beta-Alanine + NADH + H+ (R00904, EC 1.2.1.3). Catalysed by aldehyde dehydrogenase (NAD+): Spiaf_2546.
  D-Ribose 5-phosphate + D-Glyceraldehyde 3-phosphate + L-Glutamine => Pyridoxal phosphate. D-Ribose 5-phosphate + D-Glyceraldehyde 3-phosphate + L-Glutamine <=> Pyridoxal phosphate + L-Glutamate + 3 H2O + Orthophosphate (R10089, EC 4.3.3.6). Catalysed by pyridoxal 5'-phosphate synthase pdxS subunit: Spiaf_1658; pyridoxal 5'-phosphate synthase pdxT subunit: Spiaf_1659.
  Chorismate => 4-Amino-4-deoxychorismate. Chorismate + L-Glutamine <=> 4-Amino-4-deoxychorismate + L-Glutamate (R01716, EC 2.6.1.85). Catalysed by para-aminobenzoate synthetase component I: Spiaf_2024.
  4-Amino-4-deoxychorismate => 4-Aminobenzoate. 4-Amino-4-deoxychorismate <=> 4-Aminobenzoate + Pyruvate (R05553, EC 4.1.3.38). Catalysed by 4-amino-4-deoxychorismate lyase: Spiaf_2025.
  2,3-Dimethyl-5-phytylquinol <=> gamma-Tocopherol (R07502, EC 5.5.1.24). Catalysed by tocopherol cyclase: Spiaf_2472.
  2-Methyl-6-phytylquinol <=> delta-Tocopherol (R07503, EC 5.5.1.24). Catalysed by tocopherol cyclase: Spiaf_2472.
  Phylloquinone => Phylloquinol. Phylloquinone + NADH + H+ <=> Phylloquinol + NAD+ (R03816, EC 1.6.5.2). Catalysed by NAD(P)H dehydrogenase (quinone): Spiaf_1703; NAD(P)H dehydrogenase (quinone): Spiaf_0137.
  GTP => 7,8-Dihydroneopterin 3'-triphosphate. GTP + H2O <=> 7,8-Dihydroneopterin 3'-triphosphate + Formate (R00424, EC 3.5.4.16). Catalysed by GTP cyclohydrolase IB: Spiaf_1618.
  Menaquinone => Menaquinol. Menaquinone + H+ + NADH <=> Menaquinol + NAD+ (R02964, EC 1.6.5.2). Catalysed by NAD(P)H dehydrogenase (quinone): Spiaf_1703; NAD(P)H dehydrogenase (quinone): Spiaf_0137.
  NAD+ => NADP+. ATP + NAD+ <=> ADP + NADP+ (R00104, EC 2.7.1.23). Catalysed by NAD+ kinase: Spiaf_2131.
  Tetrahydrofolate <=> THF-L-glutamate. ATP + Tetrahydrofolate + L-Glutamate <=> ADP + Orthophosphate + THF-L-glutamate (R00942, EC 6.3.2.17). Catalysed by dihydrofolate synthase / folylpolyglutamate synthase: Spiaf_1421.
  UDP-glucuronate <=> UDP-D-galacturonate (R01385, EC 5.1.3.6). Catalysed by UDP-glucuronate 4-epimerase: Spiaf_0061.
  Enzyme N6-(dihydrolipoyl)lysine <=> Enzyme N6-(lipoyl)lysine. Enzyme N6-(dihydrolipoyl)lysine + NAD+ <=> Enzyme N6-(lipoyl)lysine + NADH + H+ (R07618, EC 1.8.1.4). Catalysed by dihydrolipoyl dehydrogenase: Spiaf_0773, Spiaf_1800.
  L-Methionine => S-Adenosyl-L-methionine. Orthophosphate + Diphosphate + S-Adenosyl-L-methionine <=> ATP + L-Methionine + H2O (R00177, EC 2.5.1.6). Catalysed by S-adenosylmethionine synthetase: Spiaf_0011.
  Nicotinamide => Nicotinate. Nicotinamide + H2O <=> Nicotinate + Ammonia (R01268, EC 3.5.1.19). Catalysed by nicotinamidase/pyrazinamidase: Spiaf_1107.
  Nicotinate => Nicotinate D-ribonucleotide. Nicotinate D-ribonucleotide + Diphosphate + ADP + Orthophosphate <=> Nicotinate + 5-Phospho-alpha-D-ribose 1-diphosphate + ATP + H2O + H+ (R01724, EC 6.3.4.21). Catalysed by nicotinate phosphoribosyltransferase: Spiaf_1106.
  Cob(I)alamin => Cobamide coenzyme. ATP + Cob(I)alamin <=> Triphosphate + Cobamide coenzyme (R01492, EC 2.5.1.17). Catalysed by cob(I)alamin adenosyltransferase: Spiaf_2750.
  Octanoic acid => [Lipoyl-carrier protein E2]-N6-octanoyl-L-lysine. ATP + Octanoic acid + Lipoyl-carrier protein E2 <=> [Lipoyl-carrier protein E2]-N6-octanoyl-L-lysine + AMP + Diphosphate (R12429, EC 6.3.1.20). Catalysed by lipoate---protein ligase: Spiaf_2858.
  THF-polyglutamate <=> THF-polyglutamate. ATP + THF-polyglutamate(n) + L-Glutamate <=> ADP + Orthophosphate + THF-polyglutamate(n+1) (R04241, EC 6.3.2.17). Catalysed by dihydrofolate synthase / folylpolyglutamate synthase: Spiaf_1421.

## Other genes on the map
  Spiaf_1520: 2-amino-4-hydroxy-6-hydroxymethyldihydropteridine pyrophosphokinase [K00950; EC 2.7.6.3]

Name of this pathway: Biosynthesis of cofactors - Spirochaeta africana
KEGG pathway sfc01240
Class: Pathway map

## Modules complete in this genome
  Riboflavin biosynthesis, plants and bacteria, GTP => riboflavin/FMN/FAD (M00125)
  Adenine ribonucleotide biosynthesis, IMP => ADP,ATP (M00049)
  Pyrimidine ribonucleotide biosynthesis, UMP => UDP/UTP,CDP/CTP (M00052)
  C1-unit interconversion, eukaryotes (M00141)
  NAD biosynthesis, aspartate => quinolinate => NAD (M00115)
  Coenzyme A biosynthesis, pantothenate => CoA (M00120)
  Pyridoxal phosphate biosynthesis, R5P + glyceraldehyde-3P + glutamine => pyridoxal-P (M00916)
